One subsystem of AGORA2 Lactobacillus reuteri I5007, a genome-scale metabolic model of Lactobacillus reuteri I5007, version 2.01: 4 reactions and 12 genes.
Reactions are grouped by the subsystem they have in other AGORA2 strains.

1. CDP-3,6-dideoxy-D-glucose 2-epimerase
   CDP-3,6-dideoxy-D-glucose ⇌ CDP-3,6-dideoxy-D-mannose  (cytoplasm)
   Genes: WP_003674782.1 or WP_016497083.1 or LRI_RS08190 or LRI_RS02855

2. Glucose-1-Phosphate Thymidylyltransferase, EC 2.7.7.24
   dTTP + D-Glucose 1-phosphate + proton → dTDP-glucose(2-) + Diphosphate  (cytoplasm)
   Genes: LRI_RS03025 or WP_016496656.1

3. DTDPglucose 4, 6-Dehydratase, EC 4.2.1.46
   dTDP-glucose(2-) → dTDP-4-dehydro-6-deoxy-alpha-D-glucose(2-) + Water  (cytoplasm)
   Genes: LRI_RS03035 or WP_016496658.1 or LRI_RS04390 or WP_041821659.1

4. ATP:D-ribose-5-phosphate 1-phosphotransferase
   ATP + alpha-D-Ribose 5-phosphate ⇌ ADP + proton + D-Ribose 1,5-bisphosphate  (cytoplasm)
   Genes: LRI_RS07380 or WP_003667548.1

Genes: WP_003674782.1, WP_016497083.1, LRI_RS08190, LRI_RS02855, LRI_RS03025, WP_016496656.1, LRI_RS07380, WP_003667548.1, LRI_RS03035, WP_016496658.1, LRI_RS04390, WP_041821659.1

Subsystem: Nucleotide sugar metabolism